# Cardiolipin Biosynthesis CL(18:1(9Z)/22:5(4Z,7Z,10Z,13Z,16Z)/18:2(9Z,12Z)/18:0) (SMP0654934)

Organism: Rattus norvegicus
Category: Metabolite Pathway / Metabolic
Propagated by homology from SMP0215981

## Summary
Cardiolipin (CL) is an important component of the inner mitochondrial membrane where it constitutes about 20% of the total lipid composition. It is essential for the optimal function of numerous enzymes that are involved in mitochondrial energy metabolism (Wikipedia). Cardiolipin biosynthesis occurs mainly in the mitochondria, but there also exists an alternative synthesis route for CDP-diacylglycerol that takes place in the endoplasmic reticulum. This second route may supplement this pathway. All membrane-localized enzymes are coloured dark green in the image. First, dihydroxyacetone phosphate (or glycerone phosphate) from glycolysis is used by the cytosolic enzyme glycerol-3-phosphate dehydrogenase [NAD(+)] to synthesize sn-glycerol 3-phosphate. Second, the mitochondrial outer membrane enzyme glycerol-3-phosphate acyltransferase esterifies an acyl-group to the sn-1 position of sn-glycerol 3-phosphate to form 1-acyl-sn-glycerol 3-phosphate (lysophosphatidic acid or LPA). Third, the enzyme 1-acyl-sn-glycerol-3-phosphate acyltransferase converts LPA into phosphatidic acid (PA or 1,2-diacyl-sn-glycerol 3-phosphate) by esterifying an acyl-group to the sn-2 position of the glycerol backbone. PA is then transferred to the inner mitochondrial membrane to continue cardiolipin synthesis. Fourth, magnesium-dependent phosphatidate cytidylyltransferase catalyzes the conversion of PA into CDP-diacylglycerol. Fifth, CDP-diacylglycerol--glycerol-3-phosphate 3-phosphatidyltransferase synthesizes phosphatidylglycerophosphate (PGP). Sixth, phosphatidylglycerophosphatase and protein-tyrosine phosphatase dephosphorylates PGP to form phosphatidylglycerol (PG). Last, cardiolipin synthase catalyzes the synthesis of cardiolipin by transferring a phosphatidyl group from a second CDP-diacylglycerol to PG. It requires a divalent metal cation cofactor.

## References
PMID 15057822, PMID 22673903, PMID 15489334, PMID 15632090